blankName (saracardoso/Metabolic_Models): Fatty acid biosynthesis (odd-chain)
Organism: Homo sapiens
29 reactions and 1 gene.

1. MAR02227, EC 2.3.1.85
   [ACP] + propanoyl-CoA -> CoA + propanoyl-[ACP]  (cytosol)
   Genes: FASN

2. MAR02228, EC 2.3.1.85
   H+ + malonyl-[ACP] + propanoyl-[ACP] -> [ACP] + 3-oxopentanoyl-[ACP] + CO2  (cytosol)
   Genes: FASN

3. MAR02229, EC 2.3.1.85
   3-oxopentanoyl-[ACP] + H+ + NADPH -> 3-hydroxypentanoyl-[ACP] + NADP+  (cytosol)
   Genes: FASN

4. MAR02230, EC 2.3.1.85
   3-hydroxypentanoyl-[ACP] -> (2E)-pentenoyl-[ACP] + H2O  (cytosol)
   Genes: FASN

5. MAR02231, EC 2.3.1.85
   (2E)-pentenoyl-[ACP] + H+ + NADPH -> NADP+ + pentanoyl-[ACP]  (cytosol)
   Genes: FASN

6. MAR02232, EC 2.3.1.85
   H+ + malonyl-[ACP] + pentanoyl-[ACP] -> [ACP] + 3-oxoheptanoyl-[ACP] + CO2  (cytosol)
   Genes: FASN

7. MAR02233, EC 2.3.1.85
   3-oxoheptanoyl-[ACP] + H+ + NADPH -> 3-hydroxyheptanoyl-[ACP] + NADP+  (cytosol)
   Genes: FASN

8. MAR02234, EC 2.3.1.85
   3-hydroxyheptanoyl-[ACP] -> (2E)-heptenoyl-[ACP] + H2O  (cytosol)
   Genes: FASN

9. MAR02235, EC 2.3.1.85
   (2E)-heptenoyl-[ACP] + H+ + NADPH -> heptanoyl-[ACP] + NADP+  (cytosol)
   Genes: FASN

10. MAR02236, EC 2.3.1.85
   H+ + heptanoyl-[ACP] + malonyl-[ACP] -> [ACP] + 3-oxononanoyl-[ACP] + CO2  (cytosol)
   Genes: FASN

11. MAR02237, EC 2.3.1.85
   3-oxononanoyl-[ACP] + H+ + NADPH -> 3-hydroxynonanoyl-[ACP] + NADP+  (cytosol)
   Genes: FASN

12. MAR02238, EC 2.3.1.85
   3-hydroxynonanoyl-[ACP] -> (2E)-nonenoyl-[ACP] + H2O  (cytosol)
   Genes: FASN

13. MAR02239, EC 2.3.1.85
   (2E)-nonenoyl-[ACP] + H+ + NADPH -> NADP+ + nonanoyl-[ACP]  (cytosol)
   Genes: FASN

14. MAR02240, EC 2.3.1.85
   H+ + malonyl-[ACP] + nonanoyl-[ACP] -> [ACP] + 3-oxoundecanoyl-[ACP] + CO2  (cytosol)
   Genes: FASN

15. MAR02241, EC 2.3.1.85
   3-oxoundecanoyl-[ACP] + H+ + NADPH -> 3-hydroxyundecanoyl-[ACP] + NADP+  (cytosol)
   Genes: FASN

16. MAR02242, EC 2.3.1.85
   3-hydroxyundecanoyl-[ACP] -> (2E)-undecenoyl-[ACP] + H2O  (cytosol)
   Genes: FASN

17. MAR02243, EC 2.3.1.85
   (2E)-undecenoyl-[ACP] + H+ + NADPH -> NADP+ + undecanoyl-[ACP]  (cytosol)
   Genes: FASN

18. MAR02244, EC 2.3.1.85
   H+ + malonyl-[ACP] + undecanoyl-[ACP] -> [ACP] + 3-oxotridecanoyl-[ACP] + CO2  (cytosol)
   Genes: FASN

19. MAR02245, EC 2.3.1.85
   3-oxotridecanoyl-[ACP] + H+ + NADPH -> 3-hydroxytridecanoyl-[ACP] + NADP+  (cytosol)
   Genes: FASN

20. MAR02246, EC 2.3.1.85
   3-hydroxytridecanoyl-[ACP] -> (2E)-tridecenoyl-[ACP] + H2O  (cytosol)
   Genes: FASN

21. MAR02247, EC 2.3.1.85
   (2E)-tridecenoyl-[ACP] + H+ + NADPH -> NADP+ + tridecanoyl-[ACP]  (cytosol)
   Genes: FASN

22. MAR02249, EC 2.3.1.85
   H+ + malonyl-[ACP] + tridecanoyl-[ACP] -> [ACP] + 3-oxopentadecanoyl-[ACP] + CO2  (cytosol)
   Genes: FASN

23. MAR02250, EC 2.3.1.85
   3-oxopentadecanoyl-[ACP] + H+ + NADPH -> 3-hydroxypentadecanoyl-[ACP] + NADP+  (cytosol)
   Genes: FASN

24. MAR02251, EC 2.3.1.85
   3-hydroxypentadecanoyl-[ACP] -> (2E)-pentadecenoyl-[ACP] + H2O  (cytosol)
   Genes: FASN

25. MAR02252, EC 2.3.1.85
   (2E)-pentadecenoyl-[ACP] + H+ + NADPH -> NADP+ + pentadecanoyl-[ACP]  (cytosol)
   Genes: FASN

26. MAR02254, EC 2.3.1.85
   H+ + malonyl-[ACP] + pentadecanoyl-[ACP] -> [ACP] + 3-oxoheptadecanoyl-[ACP] + CO2  (cytosol)
   Genes: FASN

27. MAR02255, EC 2.3.1.85
   3-oxoheptadecanoyl-[ACP] + H+ + NADPH -> 3-hydroxyheptadecanoyl-[ACP] + NADP+  (cytosol)
   Genes: FASN

28. MAR02256, EC 2.3.1.85
   3-hydroxyheptadecanoyl-[ACP] -> (2E)-heptadecenoyl-[ACP] + H2O  (cytosol)
   Genes: FASN

29. MAR02257, EC 2.3.1.85
   (2E)-heptadecenoyl-[ACP] + H+ + NADPH -> heptadecanoyl-[ACP] + NADP+  (cytosol)
   Genes: FASN